One subsystem of blankName (saracardoso/Metabolic_Models), a genome-scale metabolic model of Homo sapiens: 38 reactions and 31 genes.

reaction | equation | compartment | EC | gene rule | PMID
MAR04122 | H2O + 2 NAD+ + UDP-glucose -> 3 H+ + 2 NADH + UDP-glucuronate | cytosol | 1.1.1.22 | UGDH | 9737970, 9850599
MAR04837 | H2O + trehalose -> 2 glucose | extracellular | 3.2.1.28 | TREH or PGGHG | 5125320, 8222277, 8773341, 9427547 Closed in the default model.
MAR09727 | UDP-glucose -> H+ + UDP + glycogen | cytosol | 2.4.1.11 | GYS1 or GYS2 or PPP1R3C or PPP1R3B | - Closed in the default model.
MAR08568 | H2O + maltodecaose -> fructose + maltononaose | cytosol | 3.2.1.1 | LYZL1 or AMY1B or AMY1C or AMY1A or AMY2B or AMY2A | - Closed in the default model.
MAR08570 | 2 H2O + maltononaose -> 2 fructose + maltoheptaose | cytosol | 3.2.1.1 | LYZL1 or AMY1B or AMY1C or AMY1A or AMY2B or AMY2A | - Closed in the default model.
MAR08572 | H2O + maltoheptaose -> fructose + maltohexaose | cytosol | 3.2.1.1 | LYZL1 or AMY1B or AMY1C or AMY1A or AMY2B or AMY2A | - Closed in the default model.
MAR08574 | H2O + maltohexaose -> fructose + maltopentaose | cytosol | 3.2.1.1 | LYZL1 or AMY1B or AMY1C or AMY1A or AMY2B or AMY2A | - Closed in the default model.
MAR08576 | H2O + maltopentaose -> fructose + maltotetraose | cytosol | 3.2.1.1 | LYZL1 or AMY1B or AMY1C or AMY1A or AMY2B or AMY2A | - Closed in the default model.
MAR08578 | H2O + maltotetraose -> fructose + maltotriose | cytosol | 3.2.1.1 | LYZL1 or AMY1B or AMY1C or AMY1A or AMY2B or AMY2A | -
MAR08591 | H2O + maltotriose -> glucose + maltose | cytosol | 3.2.1.20 | GANC or MGAM | -
MAR08582 | H2O + maltose -> 2 fructose | cytosol | 3.2.1.1 | LYZL1 or AMY1B or AMY1C or AMY1A or AMY2B or AMY2A | - Closed in the default model.
MAR08587 | H2O + maltose -> 2 glucose | cytosol | 3.2.1.20 | GANC or MGAM | -
MAR08580 | H2O + maltotriose -> fructose + maltose | cytosol | 3.2.1.1 | LYZL1 or AMY1B or AMY1C or AMY1A or AMY2B or AMY2A | - Closed in the default model.
MAR08569 | H2O + maltodecaose -> glucose + maltononaose | extracellular | 3.2.1.1 | LYZL1 or AMY1B or AMY1C or AMY1A or AMY2B or AMY2A | - Closed in the default model.
MAR08571 | 2 H2O + maltononaose -> 2 glucose + maltoheptaose | extracellular | 3.2.1.1 | LYZL1 or AMY1B or AMY1C or AMY1A or AMY2B or AMY2A | - Closed in the default model.
MAR08573 | H2O + maltoheptaose -> glucose + maltohexaose | extracellular | 3.2.1.1 | LYZL1 or AMY1B or AMY1C or AMY1A or AMY2B or AMY2A | - Closed in the default model.
MAR08575 | H2O + maltohexaose -> glucose + maltopentaose | extracellular | 3.2.1.1 | LYZL1 or AMY1B or AMY1C or AMY1A or AMY2B or AMY2A | - Closed in the default model.
MAR08577 | H2O + maltopentaose -> glucose + maltotetraose | extracellular | 3.2.1.1 | LYZL1 or AMY1B or AMY1C or AMY1A or AMY2B or AMY2A | - Closed in the default model.
MAR08579 | H2O + maltotetraose -> glucose + maltotriose | extracellular | 3.2.1.1 | LYZL1 or AMY1B or AMY1C or AMY1A or AMY2B or AMY2A | - Closed in the default model.
MAR08581 | H2O + maltotriose -> glucose + maltose | extracellular | 3.2.1.1 | LYZL1 or AMY1B or AMY1C or AMY1A or AMY2B or AMY2A | - Closed in the default model.
MAR03989 | H2O + maltose -> 2 glucose | extracellular | 3.2.1.20 | CAPN3 or GAA or GANC or MGAM | 1885588, 2141837, 3128290, 6362728, 7358666 Closed in the default model.
MAR08592 | H2O + maltotriose -> glucose + maltose | lysosome | 3.2.1.20 | GAA | - Closed in the default model.
MAR08589 | H2O + maltose -> 2 glucose | lysosome | 3.2.1.20 | GAA | - Closed in the default model.
MAR08583 | 8 H2O + starch structure 1 -> 8 glucose + starch structure 2 | extracellular | 3.2.1.3 | MGAM | - Closed in the default model.
MAR08584 | H2O + starch structure 2 -> glucose + maltose | extracellular | 3.2.1.10 | SI | - Closed in the default model.
Alpha-Amylase, Extracellular (Glygn2 -> Glygn4) | 8 H2O + glycogenin G4G7 -> 8 glucose + Glycogen, Structure 4 (Glycogenin-1,6-{2[1,4-Glc], [1,4-Glc]}) | extracellular | 3.2.1.1 | (SLC7A9 and SLC3A1) or SLC3A2 or AMY1B or AMY1C or AMY1A or AMY2B or AMY2A | - Closed in the default model.
Oligo-1, 6-Glucosidase (Glygn4 -> Glygn5), Extracellular | H2O + Glycogen, Structure 4 (Glycogenin-1,6-{2[1,4-Glc], [1,4-Glc]}) -> glucose + Glycogen, Structure 5 (Glycogenin-2[1,4-Glc]) | extracellular | 3.2.1.10 | SI | - Closed in the default model.
Alpha, Alpha-Trehalase | H2O + trehalose -> 2 glucose | cytosol | 3.2.1.28 | TREH or PGGHG | - Closed in the default model.
UDPglucose Pyrophosphohydrolase | H2O + UDP-glucose -> 2 H+ + UMP + glucose-1-phosphate | extracellular | 3.6.1.45 | ENPP3 or ENPP1 | 11579996, 11946484, 12429023, 12846830, 1315502, 2822037, 2848456, 3001038, 4403504, 7532398, 7860751, 8001561
MAR05395 | glycogenin + 8 UDP-glucose -> glycogenin G8 + 8 H+ + 8 UDP | cytosol | 2.4.1.186 | GYG2 or GYG1 | 12133002, 4475632, 5810070
MAR05396 | glycogenin G8 + 3 UDP-glucose -> glycogenin G11 + 3 H+ + 3 UDP | cytosol | 2.4.1.11 | GYG2 or GYS1 or GYS2 or GYG1 | 12133002, 4475632, 5810070
MAR05397 | glycogenin G11 -> glycogenin G4G7 | cytosol | 2.4.1.18 | GBE1 | 12133002, 4475632, 5810070
MAR05398 | glycogenin G4G7 + 3 Pi -> 3 glucose-1-phosphate + glycogenin G4G4 | cytosol | 2.4.1.1 | PYGM or PYGL or PYGB | 12133002, 4475632, 5810070
MAR08585 | 1,3-bisphospho-D-glycerate + glucose-1-phosphate -> 3-phospho-D-glycerate + glucose-1,6-bisphosphate | cytosol | 2.7.1.106 | PGM2L1 | -
MAR05399 | glycogenin G4G4 -> glycogenin G7G1 | cytosol | 2.4.1.25 | AGL | 12133002, 4475632, 5810070
MAR05400 | glycogenin G7G1 + H2O -> glucose + glycogenin G7 | cytosol | 3.2.1.33 | AGL | 12133002, 4475632, 5810070
MAR05401 | glycogenin G7 + 7 Pi -> 7 glucose-1-phosphate + glycogenin | cytosol | 2.4.1.1 | PYGM or PYGL or PYGB | 12133002, 4475632, 5810070
Glycogen Debranching Enzyme | glycogenin G4G4 + H2O -> glucose + glycogenin G7 | cytosol | 3.2.1.33 | AGL | 1374391

Subsystem: Starch and sucrose metabolism